One subsystem of Path2Models BMID000000140338, a genome-scale metabolic model of Flexistipes sinusarabici (strain DSM 4947 / MAS 10): 6 reactions and 9 genes.
The model assigns no subsystems; reactions are grouped by the KEGG pathway of their KEGG reaction, so a group may be only a fragment of its pathway. Arrows are two-way because the pipeline did not curate directions.

1. R07765, EC 1.3.1.93
   H(+) + NADH(2-) + (2E)-Octadecenoyl-[acp] ⇌ Octadecanoyl-[acyl-carrier protein] + NAD(+)  (intracellular)
   Genes: Flexsi_2154

2. R07764, EC 4.2.1.134
   H2O + (2E)-Octadecenoyl-[acp] ⇌ 3-Hydroxyoctadecanoyl-[acp]  (intracellular)
   Genes: Flexsi_1948

3. R07763, EC 1.1.1.100
   H(+) + 3-Oxostearoyl-[acp] + NADPH ⇌ 3-Hydroxyoctadecanoyl-[acp] + NADP(+)  (intracellular)
   Genes: Flexsi_0120 or Flexsi_0517

4. R07759, EC 1.1.1.-, 1.1.1.211, 1.1.1.330
   H(+) + 3-oxooctadecanoyl-CoA(4-) + NADPH ⇌ 3-hydroxyoctadecanoyl-CoA(4-) + NADP(+)  (intracellular)
   Genes: Flexsi_0120 or Flexsi_0517

5. R07762, EC 2.3.1.179, 2.3.1.199, 2.3.1.41
   CO(2) + 3-Oxostearoyl-[acp] + holo-[acyl-carrier protein] ⇌ carboxyacetyl-[acyl-carrier protein] + palmitoyl-[acyl-carrier protein]  (intracellular)
   Genes: Flexsi_0118

6. Palmitoyl-CoA hydrolase, EC 3.1.2.2, 3.1.2.22
   H2O + palmitoyl-CoA ⇌ H(+) + palmitate + CoA  (intracellular)
   Genes: Flexsi_0396 or Flexsi_1243 or Flexsi_1423 or Flexsi_1986

Subsystem: Biosynthesis of unsaturated fatty acids